A KEGG organism pathway
Organism: Burkholderia pseudomallei TSV202 (Prokaryotes > Bacteria > Betaproteobacteria > Burkholderia)
Derived from the reference map by orthology, which does not show that the pathway is active here.

[Reaction sequence 1 (genes listed for only part of it)]
1) L-Aspartate => 4-Phospho-L-aspartate. ATP + L-Aspartate <=> ADP + 4-Phospho-L-aspartate (R00480, EC 2.7.2.4). Catalysed by aspartate kinase: X994_255.
2) 4-Phospho-L-aspartate => L-Aspartate 4-semialdehyde. L-Aspartate 4-semialdehyde + Orthophosphate + NADP+ <=> 4-Phospho-L-aspartate + NADPH + H+ (R02291, EC 1.2.1.11). Catalysed by aspartate-semialdehyde dehydrogenase: asd (X994_5405).
3) L-Aspartate 4-semialdehyde <=> L-Homoserine. L-Homoserine + NAD+ <=> L-Aspartate 4-semialdehyde + NADH + H+ (R01773, EC 1.1.1.3). Catalysed by homoserine dehydrogenase: X994_611. Alternatively: L-Homoserine + NADP+ <=> L-Aspartate 4-semialdehyde + NADPH + H+ (R01775, EC 1.1.1.3). Catalysed by homoserine dehydrogenase: X994_611.
4) L-Homoserine <=> O-Succinyl-L-homoserine. Succinyl-CoA + L-Homoserine <=> CoA + O-Succinyl-L-homoserine (R01777, EC 2.3.1.46). Catalysed by homoserine O-acetyltransferase/O-succinyltransferase: metX (X994_2505).
5) O-Succinyl-L-homoserine => L-Cystathionine. Reaction R03260. No gene is listed for this step.
6) From the product of step 3: L-Homoserine => O-Phospho-L-homoserine. Reaction R01771. No gene is listed for this step.
7) O-Phospho-L-homoserine => L-Cystathionine. Reaction R13363. No gene is listed for this step.
8) L-Cystathionine => L-Homocysteine. L-Cystathionine + H2O <=> L-Homocysteine + Ammonia + Pyruvate (R01286, EC 4.4.1.13). Catalysed by cysteine-S-conjugate beta-lyase: metC (X994_676).
9) L-Homocysteine => L-Methionine. 5-Methyltetrahydrofolate + L-Homocysteine <=> Tetrahydrofolate + L-Methionine (R00946, EC 2.1.1.13). Catalysed by 5-methyltetrahydrofolate--homocysteine methyltransferase: X994_2312, metH (X994_2313). Alternatively: 5-Methyltetrahydropteroyltri-L-glutamate + L-Homocysteine <=> Tetrahydropteroyltri-L-glutamate + L-Methionine (R04405, EC 2.1.1.14). Catalysed by 5-methyltetrahydropteroyltriglutamate--homocysteine methyltransferase: metE (X994_3604).

[Reaction sequence 2 (genes listed for only part of it)]
1) L-Methionine => S-Adenosyl-L-methionine. Orthophosphate + Diphosphate + S-Adenosyl-L-methionine <=> ATP + L-Methionine + H2O (R00177, EC 2.5.1.6). Catalysed by S-adenosylmethionine synthetase: metK (X994_2489).
2) S-Adenosyl-L-methionine => S-Adenosyl-L-homocysteine. S-Adenosyl-L-methionine + DNA cytosine <=> S-Adenosyl-L-homocysteine + 5-Methylcytosine in DNA (R04858, EC 2.1.1.37). Catalysed by DNA (cytosine-5)-methyltransferase 1: dcm (X994_327), dcm (X994_2777).
3) S-Adenosyl-L-homocysteine => L-Homocysteine. S-Adenosyl-L-homocysteine + H2O <=> Adenosine + L-Homocysteine (R00192, EC 3.13.2.1). Catalysed by adenosylhomocysteinase: ahcY (X994_2843).
4) L-Serine + L-Homocysteine => L-Cystathionine. Reaction R01290. No gene is listed for this step.

[Further reactions]
- S-Adenosylmethioninamine => 5'-Methylthioadenosine. S-Adenosylmethioninamine + Putrescine <=> 5'-Methylthioadenosine + Spermidine (R01920, EC 2.5.1.16). Catalysed by spermidine synthase: X994_3198, X994_6005.
- 5'-Methylthioadenosine => 5-Methylthio-D-ribose. 5'-Methylthioadenosine + H2O <=> Adenine + 5-Methylthio-D-ribose (R01401, EC 3.2.2.9). Catalysed by adenosylhomocysteine nucleosidase: mtnN (X994_1157).
- 5'-Methylthioadenosine => S-Methyl-5-thio-D-ribose 1-phosphate. 5'-Methylthioadenosine + Orthophosphate <=> Adenine + S-Methyl-5-thio-D-ribose 1-phosphate (R01402, EC 2.4.2.28). Catalysed by purine-nucleoside/S-methyl-5'-thioadenosine phosphorylase / adenosine deaminase: X994_666.
- 4-Methylthio-2-oxobutanoic acid => L-Methionine. 4-Methylthio-2-oxobutanoic acid + L-Glutamate <=> L-Methionine + 2-Oxoglutarate (R07396, EC 2.6.1.57). Catalysed by aromatic-amino-acid transaminase: X994_4854, X994_3758, X994_4253.
- S-Adenosyl-L-homocysteine => S-Ribosyl-L-homocysteine. S-Adenosyl-L-homocysteine + H2O <=> S-Ribosyl-L-homocysteine + Adenine (R00194, EC 3.2.2.9). Catalysed by adenosylhomocysteine nucleosidase: mtnN.
- L-Serine <=> O-Acetyl-L-serine. L-Serine + Acetyl-CoA <=> O-Acetyl-L-serine + CoA (R00586, EC 2.3.1.30). Catalysed by serine O-acetyltransferase: cysE (X994_246), X994_4653, X994_5780.
- L-Methionine => Methanethiol. L-Methionine + H2O <=> Methanethiol + Ammonia + 2-Oxobutanoate (R00654, EC 4.4.1.11). Catalysed by methionine-gamma-lyase: X994_6212.
- Methanethiol => L-Methionine. O-Acetyl-L-homoserine + Methanethiol <=> L-Methionine + Acetate (R00651, EC 2.5.1.49). Catalysed by O-acetylhomoserine (thiol)-lyase: X994_4489.
- S-Adenosyl-L-methionine => N-Acyl-L-homoserine lactone + 5'-Methylthioadenosine. Acyl-[acyl-carrier protein] + S-Adenosyl-L-methionine <=> Acyl-carrier protein + 5'-Methylthioadenosine + N-Acyl-L-homoserine lactone (R08940, EC 2.3.1.184). Catalysed by acyl homoserine lactone synthase: X994_6240, X994_5975; acyl homoserine lactone synthase: X994_5545.
- L-Homoserine => O-Acetyl-L-homoserine. Acetyl-CoA + L-Homoserine <=> CoA + O-Acetyl-L-homoserine (R01776, EC 2.3.1.31). Catalysed by homoserine O-acetyltransferase/O-succinyltransferase: metX.
- O-Acetyl-L-homoserine => L-Homocysteine. O-Acetyl-L-homoserine + Hydrogen sulfide <=> L-Homocysteine + Acetate (R01287, EC 2.5.1.49). Catalysed by O-acetylhomoserine (thiol)-lyase: X994_4489.
- O-Acetyl-L-homoserine => L-Homocysteine. O-Acetyl-L-homoserine + Thiosulfate + Thioredoxin + H+ <=> L-Homocysteine + Sulfite + Thioredoxin disulfide + Acetate (R02026). Catalysed by O-acetylhomoserine (thiol)-lyase: X994_4489.
- 2-Oxobutanoate <=> (S)-2-Aminobutanoate. (S)-2-Aminobutanoate + 2-Oxoglutarate <=> 2-Oxobutanoate + L-Glutamate (R10991, EC 2.6.1.42). Catalysed by branched-chain amino acid aminotransferase: ilvE (X994_5289), ilvE (X994_1943).
- (S)-2-Aminobutanoate => gamma-L-Glutamyl-L-2-aminobutyrate. ATP + L-Glutamate + (S)-2-Aminobutanoate <=> ADP + Orthophosphate + gamma-L-Glutamyl-L-2-aminobutyrate (R10993, EC 6.3.2.2). Catalysed by glutamate---cysteine ligase: gshA (X994_2559), gshA (X994_2261).
- gamma-L-Glutamyl-L-2-aminobutyrate => Ophthalmate. ATP + gamma-L-Glutamyl-L-2-aminobutyrate + Glycine <=> ADP + Orthophosphate + Ophthalmate (R10994, EC 6.3.2.3). Catalysed by glutathione synthase: gshB (X994_2260).
- O-Succinyl-L-homoserine => L-Homocysteine. O-Succinyl-L-homoserine + Hydrogen sulfide <=> L-Homocysteine + Succinate (R01288, EC 2.5.1.-). Catalysed by O-succinylhomoserine sulfhydrylase: metZ (X994_5417).
- L-Cysteine <=> Pyruvate. L-Cysteine + H2O <=> Hydrogen sulfide + Pyruvate + Ammonia (R00782, EC 4.4.1.13). Catalysed by cysteine-S-conjugate beta-lyase: metC.
- Mercaptopyruvate => Pyruvate. Mercaptopyruvate + Thioredoxin <=> Hydrogen sulfide + Pyruvate + Thioredoxin disulfide (R03105, EC 2.8.1.2). Catalysed by thiosulfate/3-mercaptopyruvate sulfurtransferase: X994_5334.
- D-Cysteine => Pyruvate. D-Cysteine + H2O <=> Hydrogen sulfide + Ammonia + Pyruvate (R01874, EC 4.4.1.15). Catalysed by D-cysteine desulfhydrase: X994_3542, X994_5966.
- L-Cystine => Thiocysteine. L-Cystine + H2O <=> Pyruvate + Ammonia + Thiocysteine (R02408, EC 4.4.1.13). Catalysed by cysteine-S-conjugate beta-lyase: metC.
- L-Serine => Dehydroalanine. L-Serine <=> Dehydroalanine + H2O (R00590, EC 4.3.1.17). Catalysed by L-serine dehydratase: X994_2737, X994_5750.
- O-Phospho-L-serine <=> 3-Phosphonooxypyruvate. O-Phospho-L-serine + 2-Oxoglutarate <=> 3-Phosphonooxypyruvate + L-Glutamate (R04173, EC 2.6.1.52). Catalysed by phosphoserine aminotransferase: serC (X994_365), serC (X994_3630).
- 3-Phosphonooxypyruvate <=> 3-Phospho-D-glycerate. 3-Phospho-D-glycerate + NAD+ <=> 3-Phosphonooxypyruvate + NADH + H+ (R01513, EC 1.1.1.95). Catalysed by D-3-phosphoglycerate dehydrogenase / 2-oxoglutarate reductase: X994_1477, X994_2539.
- O-Phospho-L-serine => S-Sulfo-L-cysteine. O-Phospho-L-serine + Thiosulfate <=> S-Sulfo-L-cysteine + Orthophosphate (R12092, EC 2.8.5.1). Catalysed by S-sulfo-L-cysteine synthase (3-phospho-L-serine-dependent): X994_878.
- 1-Aminocyclopropane-1-carboxylate => 2-Oxobutanoate. 1-Aminocyclopropane-1-carboxylate + H2O <=> 2-Oxobutanoate + Ammonia (R00997, EC 3.5.99.7). Catalysed by 1-aminocyclopropane-1-carboxylate deaminase: X994_5801.
- O-Acetyl-L-serine => S-Sulfo-L-cysteine. O-Acetyl-L-serine + Thiosulfate <=> S-Sulfo-L-cysteine + Acetate (R03132, EC 2.5.1.144). Catalysed by S-sulfo-L-cysteine synthase (O-acetyl-L-serine-dependent): cysM (X994_3642).
- L-Methionine S-oxide => L-Methionine. L-Methionine + Thioredoxin disulfide + H2O <=> L-Methionine S-oxide + Thioredoxin (R02025, EC 1.8.4.14). Catalysed by L-methionine (R)-S-oxide reductase: X994_18.
- (2R)-3-Sulfolactate <=> 3-Sulfopyruvate. (2R)-3-Sulfolactate + NAD+ <=> 3-Sulfopyruvate + NADH + H+ (R07136, EC 1.1.1.37). Catalysed by malate dehydrogenase: mdh (X994_5384).

The pathway described above: Cysteine and methionine metabolism - Burkholderia pseudomallei TSV202
KEGG pathway but00270
Class: Metabolism > Amino acid metabolism
